Valine, leucine, and isoleucine metabolism in Staphylococcus aureus M0531
Subsystem of AGORA2 Staphylococcus aureus M0531, a genome-scale metabolic model of Staphylococcus aureus M0531, version 2.01. It holds 33 reactions and 26 genes.

1. (S)-2-methylbutanoyl-CoA:enzyme N6-(dihydrolipoyl)lysine S-(2-methylbutanoyl)transferase, EC 2.3.1.168
   2-methylbutanoyl-CoA(4-) + dihydrolipoamide <=> S-(2-Methylbutanoyl)-dihydrolipoamide + CoA  (cytosol)
   Genes: U1O_RS09025

2. 3-methylbutanoyl-CoA:enzyme N6-(dihydrolipoyl)lysine, EC 2.3.1.168
   dihydrolipoamide + Isovaleryl-CoA <=> S-(2-Methylbutanoyl)-dihydrolipoamide + CoA  (cytosol)
   Genes: U1O_RS09025

3. LPAMMBT2, EC 1.2.4.4
   2-Methyl-1-hydroxybutyl-TPP + lipoamide <=> S-(2-Methylbutanoyl)-dihydrolipoamide + Thiamine diphosphate  (cytosol)
   Genes: U1O_RS09035 and U1O_RS09030

4. Branched-chain alpha-keto acid dehydrogenase, E1 component, beta subunit (EC 1.2.4.4)
   3-methyl-2-oxobutanoate + H+ + Thiamine diphosphate => 2-Methyl-1-hydroxypropyl-TPP + CO2  (cytosol)
   Genes: U1O_RS09030 and U1O_RS09035

5. LPAMMPT, EC 1.2.4.4
   2-Methyl-1-hydroxypropyl-TPP + lipoamide <=> S-(2-Methylpropanoyl)-dihydrolipoamide + Thiamine diphosphate  (cytosol)
   Genes: U1O_RS09035 and U1O_RS09030

6. 2-methylpropanoyl-coa[c]:enzyme N6-(dihydrolipoyl)lysine, EC 2.3.1.168
   dihydrolipoamide + isobutyryl-CoA(4-) <=> S-(2-Methylpropanoyl)-dihydrolipoamide + CoA  (cytosol)
   Genes: U1O_RS09025

7. 3 methyl 2 oxopentanoate decarboxylase, EC 1.2.4.4
   3-methyl-2-oxopentanoate + H+ + Thiamine diphosphate => 2-Methyl-1-hydroxybutyl-TPP + CO2  (cytosol)
   Genes: U1O_RS09030 and U1O_RS09035

8. 4-methyl-2-oxopentanoate decarboxylase, EC 1.2.4.4
   4-methyl-2-oxopentanoate + H+ + Thiamine diphosphate => 3-Methyl-1-hydroxybutyl-TPP + CO2  (cytosol)
   Genes: U1O_RS09035 and U1O_RS09030

9. LPAMMBT, EC 1.2.4.4
   3-Methyl-1-hydroxybutyl-TPP + lipoamide <=> S-(3-Methylbutanoyl)-dihydrolipoamide + Thiamine diphosphate  (cytosol)
   Genes: U1O_RS09035 and U1O_RS09030

10. (S)-2-Aceto-2-hydroxybutanoate pyruvate-lyase (carboxylating), EC 2.2.1.6
   2-Oxobutanoate + Hydroxy ethyl Thiamin diphosphate <=> (S)-2-Aceto-2-hydroxybutanoate + Thiamine diphosphate  (cytosol)
   Genes: 1158683.3.1515_6.peg or 1158683.3.1516_7.peg

11. (S)-2-Aceto-2-hydroxybutanoate isomerase, EC 1.1.1.86, 5.4.99.3
   (S)-2-Aceto-2-hydroxybutanoate <=> (R)-3-Hydroxy-3-methyl-2-oxopentanoate  (cytosol)
   Genes: U1O_RS11700

12. (R)-2,3-Dihydroxy-3-methylpentanoate:NADP+ oxidoreductase, EC 1.1.1.86
   (R)-2,3-Dihydroxy-3-methylpentanoate + NADP+ <=> (R)-3-Hydroxy-3-methyl-2-oxopentanoate + H+ + NADPH  (cytosol)
   Genes: U1O_RS11700

13. ketol-acid reductoisomerase (2-Acetolactate), EC 1.1.1.86
   (S)-2-Aceto-2-hydroxybutanoate + H+ + NADPH <=> (R)-2,3-Dihydroxy-3-methylpentanoate + NADP+  (cytosol)
   Genes: 1158683.3.1517.peg

14. Dihydroxy-acid dehydratase (2,3-dihydroxy-3-methylpentanoate), EC 4.2.1.9
   (R)-2,3-Dihydroxy-3-methylpentanoate => 3-methyl-2-oxopentanoate + H2O  (cytosol)
   Genes: 1158683.3.1514.peg

15. Isoleucine Transaminase, EC 2.6.1.42
   2-Oxoglutarate + L-isoleucine <=> 3-methyl-2-oxopentanoate + L-glutamate  (cytosol)
   Genes: 1158683.3.38_18.peg

16. Leucine Transaminase, EC 2.6.1.42, 2.6.1.6, 2.6.1.67
   2-Oxoglutarate + L-leucine <=> 4-methyl-2-oxopentanoate + L-glutamate  (cytosol)
   Genes: 1158683.3.38_18.peg

17. Valine Transaminase, EC 2.6.1.42, 2.6.1.6
   2-Oxoglutarate + L-valine <=> 3-methyl-2-oxobutanoate + L-glutamate  (cytosol)
   Genes: 1158683.3.38_18.peg

18. 3-methyl-2-oxobutanoate synthase, EC 2.3.3.13, 4.1.3.12
   3-Carboxy-3-hydroxy-4-methylpentanoate + CoA + H+ <=> 3-methyl-2-oxobutanoate + Acetyl-CoA + H2O  (cytosol)
   Genes: 1158683.3.1518.peg

19. pyruvatethiamin diphosphate acetaldehydetransferase, EC 2.2.1.6
   H+ + Pyruvate + Thiamine diphosphate => CO2 + Hydroxy ethyl Thiamin diphosphate  (cytosol)
   Genes: U1O_RS15780 or (U1O_RS11690 and U1O_RS11695) or U1O_RS12505 or (U1O_RS06610 and U1O_RS06605)

20. 2-Acetolactate pyruvate-lyase (carboxylating), EC 2.2.1.6
   (S)-2-Acetolactate + Thiamine diphosphate <=> Hydroxy ethyl Thiamin diphosphate + Pyruvate  (cytosol)
   Genes: 1158683.3.1515_6.peg or 1158683.3.1516_7.peg

21. Lipoamide synthase, EC 1.2.4.1
   S-Acetyldihydrolipoamide + Thiamine diphosphate => Hydroxy ethyl Thiamin diphosphate + lipoamide  (cytosol)
   Genes: U1O_RS06610 and U1O_RS06605

22. (S)-2-methylbutanoyl-CoA:oxygen 2,3-oxidoreductase, EC 1.3.8.1
   2 2-methylbutanoyl-CoA(4-) + O2 => 2 2-methylcrotonoyl-CoA(4-) + 2 H2O  (cytosol)
   Genes: U1O_RS15715 or U1O_RS12870

23. dihydroxy-acid dehydratase (2,3-dihydroxy-3-methylbutanoate), EC 4.2.1.9
   (R)-2,3-Dihydroxy-3-methylbutanoate => 3-methyl-2-oxobutanoate + H2O  (cytosol)
   Genes: 1158683.3.1514.peg

24. 3 hydroxyisobutyrate dehydrogenase, EC 1.1.1.31
   3-hydroxy-2-methylpropanoate + NAD+ => 2-methyl-3-oxopropanoate + H+ + NADH  (cytosol)
   Genes: U1O_RS15965 or U1O_RS13175

25. (2R,3S)-3-methylmalate:NAD+ oxidoreductase
   D-erythro-3-Methylmalate + NAD+ => 2-Oxobutanoate + CO2 + NADH  (cytosol)
   Genes: 1158683.3.1519.peg

26. 3-isopropylmalate dehydrogenase (EC 1.1.1.85)
   3-Carboxy-2-hydroxy-4-methylpentanoate + NAD+ <=> 3-Carboxy-4-methyl-2-oxopentanoate + H+ + NADH  (cytosol)
   Genes: 1158683.3.1519.peg

27. 2-Oxo-4-methyl-3-carboxypentanoate decarboxylation, EC 1.1.1.85
   3-Carboxy-4-methyl-2-oxopentanoate + H+ => 4-methyl-2-oxopentanoate + CO2  (cytosol)

28. 3-isopropylmalate dehydratase, EC 4.2.1.33
   3-Carboxy-2-hydroxy-4-methylpentanoate <=> 2-Isopropylmaleate + H2O  (cytosol)
   Genes: 1158683.3.1520_15.peg or 1158683.3.1521_16.peg

29. 2-isopropylmalate hydratase, EC 4.2.1.33
   2-Isopropylmaleate + H2O <=> 3-Carboxy-3-hydroxy-4-methylpentanoate  (cytosol)
   Genes: 1158683.3.1520_15.peg or 1158683.3.1521_16.peg

30. ketol-acid reductoisomerase (2,3-dihydroxy-3-methylbutanoate), EC 1.1.1.86
   (R)-2,3-Dihydroxy-3-methylbutanoate + NADP+ <=> (S)-2-Acetolactate + H+ + NADPH  (cytosol)
   Genes: 1158683.3.1517.peg

31. (S)-2-Acetolactate isomerase, EC 5.4.99.3, 1.1.1.86
   (S)-2-Acetolactate <=> 2-Oxo-3-hydroxyisovalerate  (cytosol)
   Genes: 1158683.3.1517.peg

32. ketol-acid reductoisomerase (2,3-dihydroxy-3-methylbutanoate), EC 1.1.1.86
   (R)-2,3-Dihydroxy-3-methylbutanoate + NADP+ <=> 2-Oxo-3-hydroxyisovalerate + H+ + NADPH  (cytosol)
   Genes: 1158683.3.1517.peg

33. 2-Methylacetyl-CoA thiolase, EC 2.3.1.16
   2-methylacetoacetyl-CoA(4-) + CoA => Acetyl-CoA + Propanoyl-CoA  (cytosol)
   Genes: U1O_RS15960 or U1O_RS16600 or U1O_RS04405

Genes: U1O_RS11700, U1O_RS09025, U1O_RS09030, U1O_RS09035, 1158683.3.1518.peg, 1158683.3.1515_6.peg, 1158683.3.1516_7.peg, U1O_RS15780, U1O_RS11690, U1O_RS11695, U1O_RS12505, U1O_RS06610, U1O_RS06605, U1O_RS15715, U1O_RS12870, 1158683.3.1517.peg, 1158683.3.1514.peg, U1O_RS15965, U1O_RS13175, 1158683.3.38_18.peg, 1158683.3.1519.peg, 1158683.3.1520_15.peg, 1158683.3.1521_16.peg, U1O_RS15960, U1O_RS16600, U1O_RS04405